Cysteine and methionine metabolism in Oscillibacter sp. CAG:155 (metagenomic species pangenome msp_0391)
Subsystem of Gut microbiome atlas model msp_0391, a genome-scale metabolic model of Oscillibacter sp. CAG:155 (metagenomic species pangenome msp_0391). It holds 34 reactions.
The model file names no subsystems; reactions are grouped by the subsystem or pathway that their identifiers have in BiGG, VMH, KEGG or MetaCyc, so a group may be only a fragment of its pathway.

1. serine O-acetyltransferase (rxn00423), EC 2.3.1.30
   Acetyl-CoA + L-Serine => CoA + O-Acetyl-L-serine  (cytosol)

2. O3-Acetyl-L-serine acetate-lyase (adding hydrogen sulfide) (rxn00649), EC 2.5.1.47, 2.5.1.65, 4.2.99.8
   H2S + O-Acetyl-L-serine => Acetate + H+ + L-Cysteine  (cytosol)

3. O-Acetyl-L-homoserine succinate-lyase (adding cysteine) (rxn02302), EC 2.5.1.49, 4.2.99.9
   L-Cysteine + O-Acetyl-L-homoserine <=> Acetate + Cystathionine  (cytosol)

4. L-Cysteine L-homocysteine-lyase (deaminating) (rxn00566), EC 4.1.99.1, 4.4.1.1, 4.4.1.8
   H2O + L-Cysteine => NH3 + Pyruvate + H2S  (cytosol)

5. L-Cystine Lysteine-lyase (deaminating) (rxn01735), EC 4.4.1.1, 4.4.1.8
   H2O + L-Cystine <=> NH3 + Pyruvate + Thiocysteine  (cytosol)

6. O-Acetyl-L-homoserine acetate-lyase (adding methanethiol) (rxn00952), EC 2.5.1.49, 4.2.99.8, 4.2.99.10
   H2S + O-Acetyl-L-homoserine => Acetate + H+ + Homocysteine  (cytosol)

7. S-Adenosyl-L-homocysteine hydrolase (rxn00141), EC 3.3.1.1
   Adenosine + Homocysteine => H2O + S-Adenosyl-homocysteine  (cytosol)

8. S-Adenosyl-L-homocysteine homocysteinylribohydrolase (rxn00143), EC 3.2.2.9
   H2O + S-Adenosyl-homocysteine <=> Adenine + S-Ribosylhomocysteine  (cytosol)

9. Methylthioadenosine methylthioribohydrolase (rxn01021), EC 3.2.2.16, 3.2.2.9
   H2O + 5-Methylthioadenosine <=> Adenine + 5-Methylthio-D-ribose  (cytosol)

10. 5'-Methylthioadenosine:orthophosphate (rxn01022), EC 2.4.2.28
   Phosphate + H+ + 5-Methylthioadenosine <=> Adenine + methylthioribose-1-phosphate  (cytosol)

11. 5-Methylthio-5-deoxy-D-ribose-1-phosphate ketol-isomerase (rxn03057), EC 5.3.1.23
   methylthioribose-1-phosphate <=> methylthioribulose-1-phosphate  (cytosol)

12. S-Methyl-5-thio-D-ribulose-1-phosphate hydro-lyase (rxn05104), EC 4.2.1.109
   methylthioribulose-1-phosphate => H2O + 2,3-diketo5-methylthio-1-phosphopentane  (cytosol)

13. S-Adenosyl-L-methionine:L-homocysteine S-methyltransferase (rxn00452), EC 2.1.1.10
   S-Adenosyl-L-methionine + Homocysteine => S-Adenosyl-homocysteine + L-Methionine + H+  (cytosol)

14. ATP:L-methione S-adenosyltransferase (rxn00126), EC 2.5.1.6
   H2O + ATP + L-Methionine <=> Phosphate + PPi + S-Adenosyl-L-methionine  (cytosol)

15. S-Adenosyl-L-methionine carboxy-lyase (rxn00127), EC 4.1.1.50
   S-Adenosyl-L-methionine + H+ => CO2 + S-Adenosylmethioninamine  (cytosol)

16. S-Adenosylmethioninamine:putrescine 3-aminopropyltransferase (rxn01406), EC 2.5.1.16
   Putrescine + S-Adenosylmethioninamine => H+ + 5-Methylthioadenosine + Spermidine  (cytosol)

17. S-Adenosylmethioninamine:putrescine 3-aminopropyltransferase (rxn02061), EC 2.5.1.16, 2.5.1.22
   Spermidine + S-Adenosylmethioninamine => H+ + 5-Methylthioadenosine + Spermine  (cytosol)

18. S-Adenosyl-L-methionine:DNA (cytosine-5-)-methyltransferase (rxn06799), EC 2.1.1.37
   S-Adenosyl-L-methionine + DNA cytosine => S-Adenosyl-homocysteine + H+ + DNA 5-methylcytosine  (cytosol)

19. L-Methionine methanethiol-lyase (deaminating) (rxn00456), EC 4.4.1.11
   H2O + L-Methionine <=> NH3 + 2-Oxobutyrate + MTTL  (cytosol)

20. 2-keto-4-methylthiobutyrate transamination (rxn05108), EC 2.6.1.5, 2.6.1.57
   L-Glutamate + 4-methylthio 2-oxobutyrate <=> 2-Oxoglutarate + L-Methionine  (cytosol)

21. L-Cysteine:2-oxoglutarate aminotransferase (rxn00647), EC 2.6.1.3, 2.6.1.1
   2-Oxoglutarate + L-Cysteine <=> L-Glutamate + Mercaptopyruvate  (cytosol)

22. L-Cysteate:2-oxoglutarate aminotransferase (rxn01757), EC 2.6.1.1
   2-Oxoglutarate + L-Cysteate <=> L-Glutamate + 3-Sulfopyruvate  (cytosol)

23. 3-Sulfino-L-alanine:2-oxoglutarate aminotransferase (rxn01906), EC 2.6.1.1
   L-Glutamate + 3-Sulfinopyruvate => 2-Oxoglutarate + 3-Sulfinoalanine  (cytosol)

24. (R)-2-Hydroxyacid:NAD+ oxidoreductase (rxn03963), EC 1.1.1.272
   NADH + H+ + 3-Sulfopyruvate => NAD + (S)-3-Sulfolactate  (cytosol)

25. 5-Methyltetrahydrofolate:L-homocysteine S-methyltransferase (rxn00693), EC 2.1.1.13, 2.1.1.14
   5-Methyltetrahydrofolate + Homocysteine => L-Methionine + Tetrahydrofolate  (cytosol)

26. O-Succinyl-L-homoserine succinate-lyase (adding cysteine) (rxn05957), EC 2.5.1.48, 4.2.99.9, 2.5.1.-
   H2S + O-Succinyl-L-homoserine => Succinate + H+ + Homocysteine  (cytosol)

27. L-Cysteine:oxygen oxidoreductase (rxn00645), EC 1.13.11.20
   O2 + L-Cysteine => H+ + 3-Sulfinoalanine  (cytosol)

28. L-Serine hydro-lyase (deaminating) (rxn00426), EC 4.3.1.17
   L-Serine <=> H2O + Dehydroalanine  (cytosol)

29. Acetyl-CoA:L-homoserine O-acetyltransferase (rxn01303), EC 2.3.1.31
   Acetyl-CoA + L-Homoserine => CoA + O-Acetyl-L-homoserine  (cytosol)

30. O-Acetyl-L-homoserine acetate-lyase (adding methanethiol) (rxn06078), EC 2.5.1.49
   H2S2O3 + O-Acetyl-L-homoserine + trdrd => Acetate + Sulfite + Homocysteine + trdox  (cytosol)

31. Succinyl-CoA:L-homoserine O-succinyltransferase (rxn01304), EC 2.3.1.46
   Succinyl-CoA + L-Homoserine => CoA + O-Succinyl-L-homoserine  (cytosol)

32. O-Succinyl-L-homoserine succinate-lyase (adding cysteine) (rxn00740), EC 2.5.1.48, 4.2.99.9
   H2O + O-Succinyl-L-homoserine => NH3 + Succinate + H+ + 2-Oxobutyrate  (cytosol)

33. D-Cysteine sulfide-lyase (deaminating) (rxn01365), EC 4.4.1.15
   H2O + D-Cysteine => NH3 + Pyruvate + H2S  (cytosol)

34. L-cysteate bisulfite-lyase (deaminating) (rxn07450), EC 4.4.1.25
   H2O + L-Cysteate => NH3 + Pyruvate + Sulfite  (cytosol)